Lysine degradation in Citrobacter amalonaticus
Subsystem of KBase model GCF_001558935.1, a genome-scale metabolic model of Citrobacter amalonaticus. It holds 4 reactions and 3 genes.
The model file names no subsystems; reactions are grouped by the subsystem or pathway that their identifiers have in BiGG, VMH, KEGG or MetaCyc, so a group may be only a fragment of its pathway.

1. L-lysine carboxy-lyase (cadaverine-forming) (rxn00322_c0), EC 4.1.1.18
   L-Lysine + H+ => CO2 + Cadaverine  (cytosol)
   Genes: AL524_RS21740

2. 6-Amino-2-oxohexanoate cyclation (rxn02916_c0)
   2-Oxo-6-aminocaproate => H2O + H+ + delta1-Piperideine-2-carboxylate  (cytosol)

3. L-Lysine 2,3-aminomutase (rxn00321_c0), EC 5.4.3.2
   L-Lysine <=> L-beta-Lysine  (cytosol)
   Genes: AL524_RS05810

4. Butanoyl-CoA:(acceptor) 2,3-oxidoreductase (rxn00868_c0), EC 1.3.1.44, 1.3.8.1
   NADH + H+ + Crotonyl-CoA => NAD + Butyryl-CoA  (cytosol)
   Genes: AL524_RS21575